MR1_base (Unsaif/metabolic_modelling_advancements): Alanine and Aspartate Metabolism
Organism: an organism or community that the file does not name
7 reactions and 8 genes.
The model file names no subsystems; reactions are grouped by the subsystem or pathway that their identifiers have in BiGG, VMH, KEGG or MetaCyc, so a group may be only a fragment of its pathway.

- L-Alanine <-> D-Alanine in the cytosol. Alanine racemase (EC 5.1.1.1), encoded by NP_719447.1.
- 2-Oxoglutarate + L-Alanine <-> L-Glutamate + Pyruvate in the cytosol. L-alanine transaminase (EC 2.6.1.2), encoded by NP_718070.1.
- 2-Oxoglutarate + L-Aspartate <-> L-Glutamate + Oxaloacetate in the cytosol. Aspartate transaminase (EC 2.6.1.1), encoded by NP_717940.1.
- L-Alanine + Oxaloacetate <-> L-Aspartate + Pyruvate in the cytosol. E L-alanine-alpha-keto acid aminotransferase (EC 2.6.1.12), encoded by NP_719867.2.
- L-Aspartate + ATP + L-Glutamine + H2O -> AMP + L-Asparagine + L-Glutamate + H+ + Diphosphate in the cytosol. Asparagine synthase (glutamine-hydrolysing) (EC 6.3.5.4), encoded by NP_718348.1 or NP_718731.1.
- L-Asparagine + H2O -> L-Aspartate + Ammonium in the cytosol. L-asparaginase (EC 3.5.1.38), encoded by NP_717718.2 or NP_718011.1.
- L-Asparagine + H2O -> L-Aspartate + Ammonium in the periplasm. L-asparaginase (EC 3.5.1.38), encoded by NP_718011.1.

Genes: NP_719447.1, NP_718070.1, NP_717718.2, NP_718011.1, NP_718348.1, NP_718731.1, NP_717940.1, NP_719867.2